# De Novo Triacylglycerol Biosynthesis TG(i-20:0/15:0/a-17:0) (SMP0111079, PW112122)

Organism: Bos taurus
Category: Metabolic
Propagated by homology from PW040872

## Description
A triglyceride (TG, triacylglycerol, TAG, or triacylglyceride) is an ester derived from glycerol and three fatty acids. Triglycerides are the main constituents of body fat in humans and other animals, as well as vegetable fat. They are also present in the blood to enable the bidirectional transference of adipose fat and blood glucose from the liver, and are a major component of human skin oils (Wikipedia). De novo biosynthesis of triglycerides is also known as the phosphatidic acid pathway, and it is mainly associated with the liver and adipose tissue. All membrane-localized enzymes are coloured dark green in the image. First, dihydroxyacetone phosphate (or glycerone phosphate) from glycolysis is used by the cytosolic enzyme glycerol-3-phosphate dehydrogenase [NAD(+)] to synthesize sn-glycerol 3-phosphate. Second, the mitochondrial outer membrane enzyme glycerol-3-phosphate acyltransferase esterifies an acyl-group to the sn-1 position of sn-glycerol 3-phosphate to form 1-acyl-sn-glycerol 3-phosphate (lysophosphatidic acid or LPA). The next three steps are localized to the endoplasmic reticulum membrane. The enzyme 1-acyl-sn-glycerol-3-phosphate acyltransferase converts LPA into phosphatidic acid (1,2-diacyl-sn-glycerol 3-phosphate) by esterifying an acyl-group to the sn-2 position of the glycerol backbone. Next, magnesium-dependent phosphatidate phosphatase catalyzes the conversion of phosphatidic acid into diacylglycerol. Last, the enzyme diacylglycerol O-acyltransferase synthesizes triacylglycerol from diacylglycerol and a fatty acyl-CoA.

## Steps
1. NADH + Dihydroxyacetone phosphate + Hydrogen Ion => NAD + Glycerol 3-phosphate; enzyme: Glycerol-3-phosphate dehydrogenase [NAD(+)], cytoplasmic (GPD1)
2. Isoeicosanoyl-CoA + Glycerol 3-phosphate => Coenzyme A + LPA(i-20:0/0:0); enzyme: Dihydroxyacetone phosphate acyltransferase (GNPAT)
3. Transport: LPA(i-20:0/0:0) [Mitochondrial Outer Membrane] => LPA(i-20:0/0:0) [Endoplasmic Reticulum Membrane]
4. LPA(i-20:0/0:0) + Pentadecanoyl-CoA => Coenzyme A + PA(i-20:0/15:0); enzyme: 1-acyl-sn-glycerol-3-phosphate acyltransferase alpha (AGPAT1)
5. Water + PA(i-20:0/15:0) => DG(i-20:0/15:0/0:0) + Phosphate; enzyme: Lipin 1 (LPIN1)
6. Anteisoheptadecanoyl-CoA + DG(i-20:0/15:0/0:0) => Coenzyme A + TG(i-20:0/15:0/a-17:0); enzyme: Diacylglycerol O-acyltransferase 1 (DGAT1)

## Linked pathways
Glycolysis via Dihydroxyacetone phosphate

## Proteins
Glycerol-3-phosphate dehydrogenase [NAD(+)], cytoplasmic (GPD1, Q5EA88); Dihydroxyacetone phosphate acyltransferase (GNPAT, A4IF87); Lipin 1 (LPIN1, E1BPE8); Diacylglycerol O-acyltransferase 1 (DGAT1, Q8MK44); 1-acyl-sn-glycerol-3-phosphate acyltransferase alpha (AGPAT1, Q95JH2)

## Metabolites
Anteisoheptadecanoyl-CoA; Coenzyme A; DG(i-20:0/15:0/0:0); Dihydroxyacetone phosphate; Glycerol 3-phosphate; Hydrogen Ion; Isoeicosanoyl-CoA; LPA(i-20:0/0:0); NAD; NADH; PA(i-20:0/15:0); Pentadecanoyl-CoA; Phosphate; TG(i-20:0/15:0/a-17:0); Water

## References
PMID 8944226